Galactose metabolism in Staphylococcus aureus M0528
Subsystem of AGORA2 Staphylococcus aureus M0528, a genome-scale metabolic model of Staphylococcus aureus M0528, version 2.01. It holds 9 reactions and 6 genes.

1. 6-phospho-beta-galactosidase (6PGALSZ), EC 3.2.1.85
   H2O + Lactose 6-phosphate <=> 6-Phospho-D-galactose + D-glucose  (cytosol)

2. 6-phospho-beta-galactosidase (6PGALSZ2i), EC 3.2.1.85
   H2O + Lactose 6-phosphate <=> 6-Phospho-D-galactose + beta D-glucose  (cytosol)
   Genes: U1M_RS08310
   MetaNetX MNXR59466

3. galactose-6-phosphate isomerase (GAL6PI), EC 5.3.1.26
   6-Phospho-D-galactose <=> D-Tagatose 6-phosphate  (cytosol)
   MetaNetX MNXR55526

4. Galactitol-1-phosphate dehydrogenase (GLTPD), EC 1.1.1.251
   Galactitol 1-phosphate + NAD+ <=> H+ + NADH + D-Tagatose 6-phosphate  (cytosol)
   Genes: U1M_RS05115
   MetaNetX MNXR2713

5. Galactokinase (GALK), EC 2.7.1.6
   ATP + D-Galactose => ADP + D-galactopyranose 1-phosphate + H+  (cytosol)
   MetaNetX MNXR32659

6. UDPglucose-Hexose-1-Phosphate Uridylyltransferase (UGLT), EC 2.7.7.12
   D-galactopyranose 1-phosphate + UDPglucose <=> D-Glucose 1-phosphate + UDP-D-galactose(2-)  (cytosol)
   KEGG R00955; MetaNetX MNXR105090

7. UTP-Glucose-1-Phosphate Uridylyltransferase (GALU), EC 2.7.7.9
   D-Glucose 1-phosphate + H+ + UTP <=> Diphosphate + UDPglucose  (cytosol)
   Genes: U1M_RS09805
   MetaNetX MNXR69105

8. UDPglucose 4-Epimerase (UDPG4E), EC 5.1.3.2
   UDPglucose <=> UDP-D-galactose(2-)  (cytosol)
   Genes: U1M_RS04695 or U1M_RS04520
   KEGG R00291; MetaNetX MNXR105057

9. Tagatose-bisphosphate aldolase (TGBPA), EC 4.1.2.40
   D-Tagatose 1,6-biphosphate <=> Dihydroxyacetone phosphate + Glyceraldehyde 3-phosphate  (cytosol)
   Genes: U1M_RS08325
   MetaNetX MNXR51075